A KEGG organism pathway
Organism: Colwellia sp. Arc7-D (Prokaryotes > Bacteria > other Gammaproteobacteria > Colwellia)
Genes are placed on KEGG's reference pathway by orthology. The organism may not use every step.
Only part of this genome's gene assignments is listed here.

Reaction sequence 1 (genes listed for only part of it):
(1) Pyruvate => (S)-2-Acetolactate. (S)-2-Acetolactate + CO2 <=> 2 Pyruvate (R00226, EC 2.2.1.6). Catalysed by acetolactate synthase I/II/III large subunit: DBO93_06670, DBO93_11105, DBO93_17980; acetolactate synthase I/III small subunit: DBO93_11110; acetolactate synthase II small subunit: DBO93_17985.
(2) (S)-2-Acetolactate <=> 3-Hydroxy-3-methyl-2-oxobutanoic acid. Reaction R05071.
(3) 3-Hydroxy-3-methyl-2-oxobutanoic acid <=> (R)-2,3-Dihydroxy-3-methylbutanoate. Reaction R04440.
(4) (R)-2,3-Dihydroxy-3-methylbutanoate => 3-Methyl-2-oxobutanoic acid. (R)-2,3-Dihydroxy-3-methylbutanoate <=> 3-Methyl-2-oxobutanoic acid + H2O (R04441, EC 4.2.1.9). Catalysed by dihydroxy-acid dehydratase: DBO93_17995.
(5) 3-Methyl-2-oxobutanoic acid => L-Valine. L-Valine + 2-Oxoglutarate <=> 3-Methyl-2-oxobutanoic acid + L-Glutamate (R01214, EC 2.6.1.42). Catalysed by branched-chain amino acid aminotransferase: DBO93_17990.
(6) New starting compound: 2-Oxobutanoate => (S)-2-Aceto-2-hydroxybutanoate. Pyruvate + 2-Oxobutanoate <=> (S)-2-Aceto-2-hydroxybutanoate + CO2 (R08648, EC 2.2.1.6). Catalysed by acetolactate synthase I/II/III large subunit: DBO93_06670, DBO93_11105, DBO93_17980; acetolactate synthase I/III small subunit: DBO93_11110; acetolactate synthase II small subunit: DBO93_17985.
(7) (S)-2-Aceto-2-hydroxybutanoate <=> (R)-3-Hydroxy-3-methyl-2-oxopentanoate. Reaction R05069.
(8) (R)-3-Hydroxy-3-methyl-2-oxopentanoate <=> (R)-2,3-Dihydroxy-3-methylpentanoate. Reaction R05068.
(9) (R)-2,3-Dihydroxy-3-methylpentanoate => (S)-3-Methyl-2-oxopentanoic acid. (R)-2,3-Dihydroxy-3-methylpentanoate <=> (S)-3-Methyl-2-oxopentanoic acid + H2O (R05070, EC 4.2.1.9). Catalysed by dihydroxy-acid dehydratase: DBO93_17995.
(10) (S)-3-Methyl-2-oxopentanoic acid => L-Isoleucine. L-Isoleucine + 2-Oxoglutarate <=> (S)-3-Methyl-2-oxopentanoic acid + L-Glutamate (R02199, EC 2.6.1.42). Catalysed by branched-chain amino acid aminotransferase: DBO93_17990.

Reaction sequence 2:
(1) 3-Methyl-2-oxobutanoic acid + Acetyl-CoA => alpha-Isopropylmalate. alpha-Isopropylmalate + CoA <=> Acetyl-CoA + 3-Methyl-2-oxobutanoic acid + H2O (R01213, EC 2.3.3.13). Catalysed by 2-isopropylmalate synthase: DBO93_14460.
(2) alpha-Isopropylmalate <=> (2R,3S)-3-Isopropylmalate. alpha-Isopropylmalate <=> 2-Isopropylmaleate + H2O (R03968, EC 4.2.1.33). Catalysed by 3-isopropylmalate/(R)-2-methylmalate dehydratase large subunit: leuC (DBO93_14470); 3-isopropylmalate/(R)-2-methylmalate dehydratase small subunit: leuD (DBO93_14475). Then: (2R,3S)-3-Isopropylmalate <=> 2-Isopropylmaleate + H2O (R04001, EC 4.2.1.33). Catalysed by 3-isopropylmalate/(R)-2-methylmalate dehydratase large subunit: leuC; 3-isopropylmalate/(R)-2-methylmalate dehydratase small subunit: leuD.
(3) (2R,3S)-3-Isopropylmalate => 4-Methyl-2-oxopentanoate. (2R,3S)-3-Isopropylmalate + NAD+ <=> (2S)-2-Isopropyl-3-oxosuccinate + NADH + H+ (R04426, EC 1.1.1.85). Catalysed by 3-isopropylmalate dehydrogenase: leuB (DBO93_14465). Then: 4-Methyl-2-oxopentanoate + CO2 <=> (2S)-2-Isopropyl-3-oxosuccinate (R01652). Non-enzymatic.

Reaction sequence 3 (genes listed for only part of it):
(1) Pyruvate => (R)-2-Methylmalate. Reaction R07399.
(2) (R)-2-Methylmalate => 2-Methylmaleate. (R)-2-Methylmalate <=> 2-Methylmaleate + H2O (R03896, EC 4.2.1.35). Catalysed by 3-isopropylmalate/(R)-2-methylmalate dehydratase large subunit: leuC; 3-isopropylmalate/(R)-2-methylmalate dehydratase small subunit: leuD.
(3) 2-Methylmaleate => D-erythro-3-Methylmalate. 2-Methylmaleate + H2O <=> D-erythro-3-Methylmalate (R03898, EC 4.2.1.35). Catalysed by 3-isopropylmalate/(R)-2-methylmalate dehydratase large subunit: leuC; 3-isopropylmalate/(R)-2-methylmalate dehydratase small subunit: leuD.
(4) D-erythro-3-Methylmalate => 2-Oxobutanoate. 2-Oxobutanoate + CO2 + NADH + H+ <=> D-erythro-3-Methylmalate + NAD+ (R00994, EC 1.1.1.85). Catalysed by 3-isopropylmalate dehydrogenase: leuB.

Further reactions:
- L-Threonine => 2-Oxobutanoate. L-Threonine <=> 2-Oxobutanoate + Ammonia (R00996, EC 4.3.1.19). Catalysed by threonine dehydratase: ilvA (DBO93_18000).
- L-Leucine <=> 4-Methyl-2-oxopentanoate. L-Leucine + 2-Oxoglutarate <=> 4-Methyl-2-oxopentanoate + L-Glutamate (R01090, EC 2.6.1.42). Catalysed by branched-chain amino acid aminotransferase: DBO93_17990.

The pathway described above: Valine, leucine and isoleucine biosynthesis - Colwellia sp. Arc7-D
KEGG pathway cola00290
Class: Metabolism > Amino acid metabolism

Modules complete in this genome:
- Valine/isoleucine biosynthesis, pyruvate => valine / 2-oxobutanoate => isoleucine (M00019)
- Isoleucine biosynthesis, threonine => 2-oxobutanoate => isoleucine (M00570)
- Leucine biosynthesis, 2-oxoisovalerate => 2-oxoisocaproate (M00432)
